Cardiolipin Biosynthesis CL(i-13:0/i-21:0/22:0/a-25:0) (PW558137)

Organism: Mus musculus
Category: Metabolic
Propagated by homology from PW507900

Description
Cardiolipin (CL) is an important component of the inner mitochondrial membrane where it constitutes about 20% of the total lipid composition. It is essential for the optimal function of numerous enzymes that are involved in mitochondrial energy metabolism (Wikipedia). Cardiolipin biosynthesis occurs mainly in the mitochondria, but there also exists an alternative synthesis route for CDP-diacylglycerol that takes place in the endoplasmic reticulum. This second route may supplement this pathway. All membrane-localized enzymes are coloured dark green in the image. First, dihydroxyacetone phosphate (or glycerone phosphate) from glycolysis is used by the cytosolic enzyme glycerol-3-phosphate dehydrogenase [NAD(+)] to synthesize sn-glycerol 3-phosphate. Second, the mitochondrial outer membrane enzyme glycerol-3-phosphate acyltransferase esterifies an acyl-group to the sn-1 position of sn-glycerol 3-phosphate to form 1-acyl-sn-glycerol 3-phosphate (lysophosphatidic acid or LPA). Third, the enzyme 1-acyl-sn-glycerol-3-phosphate acyltransferase converts LPA into phosphatidic acid (PA or 1,2-diacyl-sn-glycerol 3-phosphate) by esterifying an acyl-group to the sn-2 position of the glycerol backbone. PA is then transferred to the inner mitochondrial membrane to continue cardiolipin synthesis. Fourth, magnesium-dependent phosphatidate cytidylyltransferase catalyzes the conversion of PA into CDP-diacylglycerol. Fifth, CDP-diacylglycerol--glycerol-3-phosphate 3-phosphatidyltransferase synthesizes phosphatidylglycerophosphate (PGP). Sixth, phosphatidylglycerophosphatase and protein-tyrosine phosphatase dephosphorylates PGP to form phosphatidylglycerol (PG). Last, cardiolipin synthase catalyzes the synthesis of cardiolipin by transferring a phosphatidyl group from a second CDP-diacylglycerol to PG. It requires a divalent metal cation cofactor.

Proteins
Glycerol-3-phosphate dehydrogenase [NAD(+)], cytoplasmic (Gpd1, P13707); Glycerol-3-phosphate dehydrogenase [NAD(+)], cytoplasmic (Gpd1, Q5DTS5); 1-Acyl-sn-glycerol-3-phosphate acyltransferase epsilon (Agpat5, Q9D1E8); 1-acyl-sn-glycerol-3-phosphate acyltransferase epsilon (Agpat5, Q8CGN6); Phosphatidate cytidylyltransferase 2 (Cds2, Q99L43); Phosphatidate cytidylyltransferase 2 (Cds2, Q6NSU1); CDP-diacylglycerol--glycerol-3-phosphate 3-phosphatidyltransferase, mitochondrial (Pgs1, Q8BHF7); CDP-diacylglycerol--glycerol-3-phosphate 3-phosphatidyltransferase, mitochondrial (Pgs1, Q8R4R7); Phosphatidylglycerophosphatase and protein-tyrosine phosphatase 1 (Ptpmt1, Q66GT5); Phosphatidylglycerophosphatase and protein-tyrosine phosphatase 1 (Ptpmt1, Q9D622); Glycerol-3-phosphate acyltransferase; Cardiolipin synthase

Genes in the diagram
Gpam, Crls1

Metabolites
CDP-DG(i-13:0/i-21:0); Coenzyme A; Cytidine monophosphate; Cytidine triphosphate; Dihydroxyacetone phosphate; Glycerol 3-phosphate; Hydrogen Ion; Isoheneicosanoyl-CoA; Isotridecanoyl-CoA; LysoPA(i-13:0/0:0); NAD; NADH; PA(i-13:0/i-21:0); PG(16:0/16:0); PGP(i-13:0/i-21:0); Phosphate; Pyrophosphate; Water

Reactions among these elements
1. Dihydroxyacetone phosphate + NADH => Glycerol 3-phosphate + NAD; enzyme: Glycerol-3-phosphate dehydrogenase [NAD(+)], cytoplasmic (Gpd1)
2. Isotridecanoyl-CoA + Glycerol 3-phosphate => Coenzyme A + LysoPA(i-13:0/0:0); enzyme: Glycerol-3-phosphate acyltransferase
3. LysoPA(i-13:0/0:0) + Isoheneicosanoyl-CoA => PA(i-13:0/i-21:0) + Coenzyme A; enzyme: 1-Acyl-sn-glycerol-3-phosphate acyltransferase epsilon
4. Cytidine triphosphate + PA(i-13:0/i-21:0) => Pyrophosphate + CDP-DG(i-13:0/i-21:0); enzyme: Phosphatidate cytidylyltransferase 2
5. CDP-DG(i-13:0/i-21:0) + Glycerol 3-phosphate => PGP(i-13:0/i-21:0) + Cytidine monophosphate; enzyme: CDP-diacylglycerol--glycerol-3-phosphate 3-phosphatidyltransferase, mitochondrial